One subsystem of Opt224308_1_SEED_model (taylor-oconnell/gapfilling_metabolic_networks), a genome-scale metabolic model of Bacillus subtilis subsp. subtilis str. 168: 5 reactions and 4 genes.
The model file names no subsystems; reactions are grouped by the subsystem or pathway that their identifiers have in BiGG, VMH, KEGG or MetaCyc, so a group may be only a fragment of its pathway.

reaction | equation | compartment | EC | gene rule | PMID
rxn04712 | 2-Methylnaphthalene + Fumarate => Naphthyl-2-methyl-succinic acid | cytosol | 4.1.99.- | 0000000.0.peg.1395 | -
rxn04713 | Naphthyl-2-methyl-succinic acid + Succinyl-CoA <=> Succinate + Naphthyl-2-methyl-succinyl-CoA | cytosol | 2.8.3.- | 0000000.0.peg.1976 and 0000000.0.peg.1977 | -
salicylate,NADH:oxygen oxidoreductase | 2 H+ + m-Cresotic acid + NADH + O2 => H2O + CO2 + NAD + 4-Methylcatechol | cytosol | 1.14.13.1 | 0000000.0.peg.723 | -
salicylate,NADH:oxygen oxidoreductase | 2 H+ + NADH + 3-Methylsalicylate + O2 => 3-Methylcatechol + NAD + H2O + CO2 | cytosol | 1.14.13.1 | 0000000.0.peg.723 | -
salicylate,NADH:oxygen oxidoreductase | 2 H+ + NADH + 4-Hydroxymethylsalicylate + O2 => H2O + CO2 + NAD + 4-Hydroxymethylcatechol | cytosol | 1.14.13.1 | 0000000.0.peg.723 | -

Subsystem: Naphthalene degradation